Starch and sucrose metabolism in Weissella confusa LBAE C39-2
Subsystem of AGORA 1.03 Weissella confusa LBAE C39-2, a genome-scale metabolic model of Weissella confusa LBAE C39-2. It holds 10 reactions and 5 genes.

reaction | equation | compartment | EC | gene rule | PMID
1,4-beta-D-Glucan glucohydrolase | cellobiose + H2O -> 2 D-glucose | cytosol | 3.2.1.21, 3.2.1.74 | g.24438.CDS.1544 | -
beta-glucosidase (methyl-alpha-D-glucoside) | H2O + alpha-Methyl-D-glucoside <-> D-glucose + methanol | cytosol | - | g.24438.CDS.1544 | -
beta-glucosidase | H2O + beta-Methylglucoside <-> D-glucose + methanol | cytosol | - | g.24438.CDS.1544 | -
Maltose phosphorylase | Maltose + phosphate <-> beta D-Glucose 1-phosphate + D-glucose | cytosol | - | g.24438.CDS.858 and g.24438.CDS.858 | -
alpha,alpha-Trehalose:orthophosphate beta-D-glucosyltransferase | phosphate + Trehalose <-> beta D-Glucose 1-phosphate + D-glucose | cytosol | - | g.24438.CDS.858 and g.24438.CDS.858 | -
1,4-beta-D-Glucan glucohydrolase, reversible | cellobiose + H2O <-> 2 beta D-glucose | cytosol | - | g.24438.CDS.1544 | -
beta-fructofuranosidase | H2O + Sucrose 6-phosphate -> D-Fructose + D-Glucose 6-phosphate | cytosol | 3.2.1.26 | g.24438.CDS.1314 | -
glycogen synthase (ADPGlc) | ADP alpha-D-glucoside(2-) -> ADP + Glycogen + H+ | cytosol | 2.4.1.21 | g.24438.CDS.1891 | -
glycogen phosphorylase | Glycogen + phosphate -> D-Glucose 1-phosphate | cytosol | - | g.24438.CDS.1755 | -
maltose-6-phosphate hydrolase | H2O + Maltose 6-phosphate -> D-Glucose 6-phosphate + D-glucose | cytosol | - | - | -